Porphyrin and chlorophyll metabolism in Psychrobacter sp.
Subsystem of Psychrobacter_sp__A19_bc63__testmultiplegenomes_RAST_fbamodel_SEED_model (TheMEMOLab/SalmonMicrobialGenomeAtlas_SMGA), a genome-scale metabolic model of Psychrobacter sp.. It holds 21 reactions and 17 genes.
The model file names no subsystems; reactions are grouped by the subsystem or pathway that their identifiers have in BiGG, VMH, KEGG or MetaCyc, so a group may be only a fragment of its pathway.

- 4 H+ + UroporphyrinogenI → 4 CO2 + CoproporphyrinogenI in the cytosol_0. Uroporphyrinogen I carboxy-lyase (EC 4.1.1.37), encoded by Psychrobacter_sp._A19_bc63__testmultiplegenomes.RAST.CDS.2294.
- ATP + H+ + Cob(I)yrinate diamide → Triphosphate + Adenosyl cobyrinate diamide in the cytosol_0. ATP:cob(I)yrinic acid-a,c-diamide Cobeta-adenosyltransferase (EC 2.5.1.17), encoded by Psychrobacter_sp._A19_bc63__testmultiplegenomes.RAST.CDS.1417 or Psychrobacter_sp._A19_bc63__testmultiplegenomes.RAST.CDS.2154.
- 2 5-Aminolevulinate → 2 H2O + H+ + Porphobilinogen in the cytosol_0. 5 aminolevulinate hydro lyase adding 5 aminolevulinate and cyclizing porphobilinogen forming (EC 4.2.1.24), encoded by Psychrobacter_sp._A19_bc63__testmultiplegenomes.RAST.CDS.971.
- H2O + 4 Porphobilinogen → 4 NH3 + Hydroxymethylbilane in the cytosol_0. porphobilinogen 4 2 carboxyethyl 3 carboxymethylpyrrol 2 ylmethyltransferase hydrolysing (EC 2.5.1.61, 4.3.1.8), encoded by Psychrobacter_sp._A19_bc63__testmultiplegenomes.RAST.CDS.3675.
- Hydroxymethylbilane ⇌ H2O + UroporphyrinogenIII in the cytosol_0. Hydroxymethylbilane hydro-lyase(cyclizing) (EC 4.2.1.75), encoded by Psychrobacter_sp._A19_bc63__testmultiplegenomes.RAST.CDS.3676.
- 4 H+ + UroporphyrinogenIII → 4 CO2 + CoproporphyrinogenIII in the cytosol_0. Uroporphyrinogen-III carboxy-lyase (EC 4.1.1.37), encoded by Psychrobacter_sp._A19_bc63__testmultiplegenomes.RAST.CDS.2294.
- 2 S-Adenosyl-L-methionine + CoproporphyrinogenIII → 2 CO2 + 2 L-Methionine + ProtoporphyrinogenIX + 2 5'-Deoxyadenosine in the cytosol_0. coproporphyrinogen III S adenosyl L methionine oxidoreductasedecarboxylating (EC 1.3.98.3, 1.3.99.22), encoded by Psychrobacter_sp._A19_bc63__testmultiplegenomes.RAST.CDS.3473.
- O2 + 2 H+ + CoproporphyrinogenIII → 2 H2O + 2 CO2 + ProtoporphyrinogenIX in the cytosol_0. Coproporphyrinogen:oxygen oxidoreductase(decarboxylating) (EC 1.3.3.3), encoded by Psychrobacter_sp._A19_bc63__testmultiplegenomes.RAST.CDS.210.
- NAD + Precorrin 2 ⇌ NADH + 2 H+ + Sirohydrochlorin in the cytosol_0. S-Adenosyl-L-methionine:uroporphyrin-III C-methyltransferase (EC 1.3.1.76), encoded by Psychrobacter_sp._A19_bc63__testmultiplegenomes.RAST.CDS.1642 or Psychrobacter_sp._A19_bc63__testmultiplegenomes.RAST.CDS.1641 or Psychrobacter_sp._A19_bc63__testmultiplegenomes.RAST.CDS.1640 or Psychrobacter_sp._A19_bc63__testmultiplegenomes.RAST.CDS.1643.
- 2 H+ + Siroheme ⇌ Sirohydrochlorin + Fe2+ in the cytosol_0. S-Adenosyl-L-methionine:uroporphyrin-III C-methyltransferase (EC 4.99.1.4), encoded by Psychrobacter_sp._A19_bc63__testmultiplegenomes.RAST.CDS.1642 or Psychrobacter_sp._A19_bc63__testmultiplegenomes.RAST.CDS.1640 or Psychrobacter_sp._A19_bc63__testmultiplegenomes.RAST.CDS.1641 or Psychrobacter_sp._A19_bc63__testmultiplegenomes.RAST.CDS.1643.
- Protoporphyrin + Fe2+ ⇌ Heme + 2 H+ in the cytosol_0. protoheme ferro lyase protoporphyrin forming (EC 4.99.1.1), encoded by Psychrobacter_sp._A19_bc63__testmultiplegenomes.RAST.CDS.444.
- H2O + Heme + Farnesyldiphosphate → PPi + H+ + hemeO in the cytosol_0. protoheme IX farnesyltransferase (EC 2.5.1.-), encoded by Psychrobacter_sp._A19_bc63__testmultiplegenomes.RAST.CDS.665.
- O2 + 4 H+ + 4 Fe2+ → 2 H2O + 4 fe3 in the cytosol_0. Fe(II):oxygen oxidoreductase (EC 1.16.3.1), encoded by Psychrobacter_sp._A19_bc63__testmultiplegenomes.RAST.CDS.1661 or Psychrobacter_sp._A19_bc63__testmultiplegenomes.RAST.CDS.1660.
- 5-Aminolevulinate ⇌ L-Glutamate1-semialdehyde in the cytosol_0. (S)-4-Amino-5-oxopentanoate 4,5-aminomutase (EC 5.4.3.8), encoded by Psychrobacter_sp._A19_bc63__testmultiplegenomes.RAST.CDS.102.
- ATP + H+ + Cobinamide → Triphosphate + Adenosyl cobinamide in the cytosol_0. ATP:cobinamide Cobeta-adenosyltransferase (EC 2.5.1.17), encoded by Psychrobacter_sp._A19_bc63__testmultiplegenomes.RAST.CDS.1417 or Psychrobacter_sp._A19_bc63__testmultiplegenomes.RAST.CDS.2154.
- Adenosyl cobinamide + ATP → Adenosyl cobinamide phosphate + H+ + ADP in the cytosol_0. Adenosyl cobinamide kinase (EC 2.7.1.156), encoded by unknown gene.
- GTP + Adenosyl cobinamide phosphate → PPi + Adenosylcobinamide-GDP + H+ in the cytosol_0. Adenosyl cobinamide phosphate guanyltransferase (EC 2.7.7.62), encoded by unknown gene.
- Adenosylcobinamide-GDP + alpha-Ribazole → H+ + Calomide + GMP in the cytosol_0. Adenosylcobalamin 5'-phosphate synthase (EC 2.7.8.26), encoded by unknown gene.
- ATP + Cbl → Calomide + Triphosphate in the cytosol_0. ATP:cob(I)alamin Co-beta-adenosyltransferase (EC 2.5.1.17), encoded by Psychrobacter_sp._A19_bc63__testmultiplegenomes.RAST.CDS.1417 or Psychrobacter_sp._A19_bc63__testmultiplegenomes.RAST.CDS.2154.
- Dimethylbenzimidazole + Nicotinate ribonucleotide → alpha-Ribazole 5'-phosphate + H+ + Niacin in the cytosol_0. Nicotinate nucleotide dimethylbenzimidazole phospho D ribosyltransferase (EC 2.4.2.21), encoded by unknown gene.
- alpha-Ribazole 5'-phosphate + H2O → Phosphate + alpha-Ribazole in the cytosol_0. alpha-ribazole 5-phosphate phosphatase (EC 3.1.3.73), encoded by unknown gene.